Vitamin B12 metabolism in an organism or community that the file does not name
Subsystem of Leaf272 (apachecolab/GEM-Generation-Pipeline), a genome-scale metabolic model of an organism or community that the file does not name. It holds 9 reactions and 7 genes.

1. Oxygen Independent coproporphyrinogen-III oxidase, EC 1.3.98.3, 1.3.99.22
   2 S-Adenosyl-L-methionine + Coproporphyrinogen III → 2 CO_2 + 2 5'-Deoxyadenosine + 2 L-Methionine + Protoporphyrinogen IX  (cytosol)
   Genes: WP_056576092.1

2. L threonine kinase, EC 2.7.1.177
   ATP + L-Threonine → ADP + H+ + L-Threonine O-3-phosphate  (cytosol)
   Genes: WP_055965729.1

3. Uroporphyrinogen methyltransferase, EC 2.1.1.107
   2 S-Adenosyl-L-methionine + Uroporphyrinogen III → 2 S-Adenosyl-L-homocysteine + Dihydrosirohydrochlorin + H+  (cytosol)
   Genes: WP_055968325.1 or WP_235497648.1

4. Sirohydrochlorin dehydrogenase (NAD), EC 1.3.1.76
   Dihydrosirohydrochlorin + Nicotinamide adenine dinucleotide → H+ + Nicotinamide adenine dinucleotide - reduced + Sirohydrochlorin  (cytosol)
   Genes: WP_055968325.1

5. Sirohydrochlorin ferrochelatase, EC 4.99.1.4
   Iron (II) + Sirohydrochlorin → 3 H+ + Siroheme  (cytosol)
   Genes: WP_055968325.1 or WP_055970569.1

6. Adenosylcobinamide-phosphate synthase, EC 6.3.1.10
   Adenosyl-cobyric acid + 1-Aminopropan-2-ol + ATP → Adenosyl cobinamide + ADP + H+ + Phosphate  (cytosol)
   Genes: WP_055961014.1

7. MNXR85327, EC 3.5.1.90
   Adenosyl cobinamide + H_2O ⇌ Adenosyl-cobyric acid + 1-Aminopropan-2-ol  (cytosol)

8. Adenosyl cobinamide kinase, EC 2.7.1.156
   Adenosyl cobinamide + ATP → Adenosyl cobinamide phosphate + ADP + H+  (cytosol)
   Genes: WP_055961195.1

9. GDOCBIK
   Adenosyl cobinamide + GTP ⇌ Adenosyl cobinamide phosphate + GDP + H+  (cytosol)

Genes: WP_055961014.1, WP_055961195.1, WP_056576092.1, WP_055965729.1, WP_055968325.1, WP_055970569.1, WP_235497648.1